One subsystem of DF (cumbof/muODE), a genome-scale metabolic model of an organism or community that the file does not name: 15 reactions and 2 genes.

1. Adenosine:phosphate alpha-D-ribosyltransferase, EC 2.4.2.1
   Phosphate + Adenosine ⇌ Adenine + Ribose 1-phosphate  (cytosol)
   Genes: CP102279_1_1710

2. AMP:diphosphate phospho-D-ribosyltransferase, EC 2.4.2.7
   PRPP + Adenine → PPi + H+ + AMP  (cytosol)
   Genes: CP102279_1_1195

3. Deoxyadenosine:orthophosphate ribosyltransferase, EC 2.4.2.1
   Phosphate + Deoxyadenosine ⇌ Adenine + deoxyribose-1-phosphate  (cytosol)
   Genes: CP102279_1_1710

4. Deoxyguanosine:orthophosphate ribosyltransferase, EC 2.4.2.1
   Phosphate + Deoxyguanosine ⇌ Guanine + deoxyribose-1-phosphate  (cytosol)
   Genes: CP102279_1_1710

5. GMP:diphosphate 5-phospho-alpha-D-ribosyltransferase, EC 2.4.2.7
   PRPP + Guanine → PPi + H+ + GMP  (cytosol)
   Genes: CP102279_1_1195

6. guanosine:phosphate alpha-D-ribosyltransferase, EC 2.4.2.1
   Phosphate + Guanosine ⇌ Ribose 1-phosphate + Guanine  (cytosol)
   Genes: CP102279_1_1710

7. inosine:phosphate alpha-D-ribosyltransferase, EC 2.4.2.1
   Phosphate + Inosine ⇌ Ribose 1-phosphate + HYXN  (cytosol)
   Genes: CP102279_1_1710

8. Deoxyinosine:orthophosphate ribosyltransferase, EC 2.4.2.1
   Phosphate + Deoxyinosine ⇌ HYXN + deoxyribose-1-phosphate  (cytosol)
   Genes: CP102279_1_1710

9. deoxyuridine:orthophosphate 2-deoxy-D-ribosyltransferase, EC 2.4.2.3, 2.4.2.2
   Phosphate + Deoxyuridine ⇌ Uracil + deoxyribose-1-phosphate  (cytosol)
   Genes: CP102279_1_1710

10. purine-nucleoside:phosphate ribosyltransferase, EC 2.4.2.1
   Phosphate + Nebularine ⇌ Ribose 1-phosphate + Purine  (cytosol)
   Genes: CP102279_1_1710

11. N-Ribosylnicotinamide:orthophosphate ribosyltransferase, EC 2.4.2.1
   Phosphate + N-Ribosylnicotinamide → H+ + Ribose 1-phosphate + Nicotinamide  (cytosol)
   Genes: CP102279_1_1710

12. Nicotinate D-ribonucleoside:orthophosphate ribosyltransferase, EC 2.4.2.1
   Phosphate + Nicotinate D-ribonucleoside → H+ + Ribose 1-phosphate + Niacin  (cytosol)
   Genes: CP102279_1_1710

13. Xanthosine:orthophosphate ribosyltransferase, EC 2.4.2.1
   Phosphate + Xanthosine → Ribose 1-phosphate + XAN  (cytosol)
   Genes: CP102279_1_1710

14. 1-(5'-Phosphoribosyl)-5-amino-4-imidazolecarboxamide:pyrophosphate phosphoribosyltransferase, EC 2.4.2.7
   PRPP + 5-Amino-4-imidazolecarboxyamide → PPi + H+ + AICAR  (cytosol)
   Genes: CP102279_1_1195

15. adenine phosphoribosyltransferase, EC 2.4.2.7
   PPi + H+ + AICAR ⇌ PRPP + C04051  (cytosol)
   Genes: CP102279_1_1195

Subsystem: adenine and adenosine salvage I